One subsystem of Hyphomicrobium-nitrativorans (paromita98/RECONSTRUCTION-OF-GENOME-SCALE-METABOLIC-MODEL), a genome-scale metabolic model of Hyphomicrobium nitrativorans: 4 reactions and 2 genes.

1. L-Serine:pyruvate aminotransferase, EC 2.6.1.51
   Pyruvate + L-Serine ⇌ L-Alanine + Hydroxypyruvate  (cytosol)
   Genes: NC_022997_1_3286014_3287189 or NC_022997_1_683362_682187

2. L-Serine:glyoxylate aminotransferase, EC 2.6.1.45
   Glyoxalate + L-Serine ⇌ Glycine + Hydroxypyruvate  (cytosol)
   Genes: NC_022997_1_3286014_3287189 or NC_022997_1_683362_682187

3. D-Glycerate:NAD+ 2-oxidoreductase, EC 1.1.1.81
   NAD + Glycerate ⇌ H+ + NADH + Hydroxypyruvate  (cytosol)

4. D-Glycerate:NADP+ 2-oxidoreductase, EC 1.1.1.81
   NADP + Glycerate ⇌ H+ + NADPH + Hydroxypyruvate  (cytosol)

Subsystem: L-serine biosynthesis II